One subsystem of AGORA2 Porphyromonas asaccharolytica DSM 20707, a genome-scale metabolic model of Porphyromonas asaccharolytica DSM 20707, version 2.01: 4 reactions and 2 genes.
Reactions are grouped by the subsystem they have in other AGORA2 strains.

reaction | equation | compartment | EC | gene rule | PMID
Dimethylallyltranstransferase | Dimethylallyl diphosphate + Isopentenyl diphosphate => Geranyl diphosphate + Diphosphate | cytoplasm | 2.5.1.1 | g.3543.peg.706 and g.3543.peg.706 and g.3543.peg.706 and unknown gene | -
Geranyltranstransferase | Geranyl diphosphate + Isopentenyl diphosphate => Farnesyl diphosphate + Diphosphate | cytoplasm | 2.5.1.10 | (g.3543.peg.706 and unknown gene and g.3543.peg.706 and g.3543.peg.706) or g.3543.peg.706 | -
Farnesyltranstransferase | Farnesyl diphosphate + Isopentenyl diphosphate => 2-trans,6-trans,10-trans-geranylgeranyl diphosphate(3-) + Diphosphate | cytoplasm | 2.5.1.29 | g.3543.peg.706 | -
Farnesyltranstransferase (Trans, Trans, Cis-Geranylgeranyl Diphosphate-Generating) | Farnesyl diphosphate + Isopentenyl diphosphate => Diphosphate + trans,trans,cis-Geranylgeranyl diphosphate | cytoplasm | 2.5.1.- | g.3543.peg.791 | -

Subsystem: Cholesterol metabolism